A KEGG organism pathway
Organism: Bdellovibrio sp. ZAP7 (Prokaryotes > Bacteria > Bdellovibrionota > Bdellovibrio)
Genes are placed on KEGG's reference pathway by orthology. The organism may not use every step.

Reactions
- L-Tyrosine => L-Tyrosyl-tRNA(Tyr). ATP + L-Tyrosine + tRNA(Tyr) <=> AMP + Diphosphate + L-Tyrosyl-tRNA(Tyr) (R02918, EC 6.1.1.1). Catalysed by tyrosyl-tRNA synthetase: DOM22_14445.
- L-Alanine => L-Alanyl-tRNA. ATP + L-Alanine + tRNA(Ala) <=> AMP + Diphosphate + L-Alanyl-tRNA (R03038, EC 6.1.1.7). Catalysed by alanyl-tRNA synthetase: DOM22_02240.
- L-Arginine => L-Arginyl-tRNA(Arg). ATP + L-Arginine + tRNA(Arg) <=> AMP + Diphosphate + L-Arginyl-tRNA(Arg) (R03646, EC 6.1.1.19). Catalysed by arginyl-tRNA synthetase: argS (DOM22_10195).
- L-Asparagine => L-Asparaginyl-tRNA(Asn). ATP + L-Asparagine + tRNA(Asn) <=> AMP + Diphosphate + L-Asparaginyl-tRNA(Asn) (R03648, EC 6.1.1.22). Catalysed by asparaginyl-tRNA synthetase: DOM22_10055.
- L-Asparaginyl-tRNA(Asn) => L-Aspartyl-tRNA(Asn). L-Asparaginyl-tRNA(Asn) + L-Glutamate + Orthophosphate + ADP <=> L-Aspartyl-tRNA(Asn) + L-Glutamine + ATP + H2O (R04212, EC 6.3.5.6). Catalysed by aspartyl-tRNA(Asn)/glutamyl-tRNA(Gln) amidotransferase subunit A: gatA (DOM22_00270); aspartyl-tRNA(Asn)/glutamyl-tRNA(Gln) amidotransferase subunit B: DOM22_00275; aspartyl-tRNA(Asn)/glutamyl-tRNA(Gln) amidotransferase subunit C: DOM22_00265.
- L-Cysteine => L-Cysteinyl-tRNA(Cys). ATP + L-Cysteine + tRNA(Cys) <=> AMP + Diphosphate + L-Cysteinyl-tRNA(Cys) (R03650, EC 6.1.1.16). Catalysed by cysteinyl-tRNA synthetase: DOM22_12445.
- L-Glutamate => L-Glutamyl-tRNA(Gln). ATP + L-Glutamate + tRNA(Gln) <=> AMP + Diphosphate + L-Glutamyl-tRNA(Gln) (R03651, EC 6.1.1.24). Catalysed by nondiscriminating glutamyl-tRNA synthetase: DOM22_12450.
- L-Glutamine => Glutaminyl-tRNA. ATP + L-Glutamine + tRNA(Gln) <=> AMP + Diphosphate + Glutaminyl-tRNA (R03652, EC 6.1.1.18). Catalysed by glutaminyl-tRNA synthetase: DOM22_13305.
- Glutaminyl-tRNA => L-Glutamyl-tRNA(Gln). Glutaminyl-tRNA + L-Glutamate + Orthophosphate + ADP <=> L-Glutamyl-tRNA(Gln) + L-Glutamine + ATP + H2O (R03905, EC 6.3.5.7). Catalysed by aspartyl-tRNA(Asn)/glutamyl-tRNA(Gln) amidotransferase subunit A: gatA; aspartyl-tRNA(Asn)/glutamyl-tRNA(Gln) amidotransferase subunit B: DOM22_00275; aspartyl-tRNA(Asn)/glutamyl-tRNA(Gln) amidotransferase subunit C: DOM22_00265.
- Glycine => Glycyl-tRNA(Gly). ATP + Glycine + tRNA(Gly) <=> AMP + Diphosphate + Glycyl-tRNA(Gly) (R03654, EC 6.1.1.14). Catalysed by glycyl-tRNA synthetase: DOM22_14650.
- L-Histidine => L-Histidyl-tRNA(His). ATP + L-Histidine + tRNA(His) <=> AMP + Diphosphate + L-Histidyl-tRNA(His) (R03655, EC 6.1.1.21). Catalysed by histidyl-tRNA synthetase: DOM22_14785.
- L-Isoleucine => L-Isoleucyl-tRNA(Ile). ATP + L-Isoleucine + tRNA(Ile) <=> AMP + Diphosphate + L-Isoleucyl-tRNA(Ile) (R03656, EC 6.1.1.5). Catalysed by isoleucyl-tRNA synthetase: DOM22_12005.
- L-Leucine => L-Leucyl-tRNA. ATP + L-Leucine + tRNA(Leu) <=> AMP + Diphosphate + L-Leucyl-tRNA (R03657, EC 6.1.1.4). Catalysed by leucyl-tRNA synthetase: DOM22_01740.
- L-Lysine => L-Lysyl-tRNA. ATP + L-Lysine + tRNA(Lys) <=> AMP + Diphosphate + L-Lysyl-tRNA (R03658, EC 6.1.1.6). Catalysed by lysyl-tRNA synthetase, class II: lysS (DOM22_12530).
- L-Methionine => L-Methionyl-tRNA. ATP + L-Methionine + tRNA(Met) <=> AMP + Diphosphate + L-Methionyl-tRNA (R03659, EC 6.1.1.10). Catalysed by methionyl-tRNA synthetase: metG (DOM22_09495).
- L-Methionyl-tRNA + 10-Formyltetrahydrofolate <=> Tetrahydrofolate + N-Formylmethionyl-tRNA (R03940, EC 2.1.2.9). Catalysed by methionyl-tRNA formyltransferase: DOM22_00480, DOM22_06010.
- L-Phenylalanine => L-Phenylalanyl-tRNA(Phe). ATP + L-Phenylalanine + tRNA(Phe) <=> AMP + Diphosphate + L-Phenylalanyl-tRNA(Phe) (R03660, EC 6.1.1.20). Catalysed by phenylalanyl-tRNA synthetase alpha chain: DOM22_08790; phenylalanyl-tRNA synthetase beta chain: DOM22_08795.
- L-Proline => L-Prolyl-tRNA(Pro). ATP + L-Proline + tRNA(Pro) <=> AMP + Diphosphate + L-Prolyl-tRNA(Pro) (R03661, EC 6.1.1.15). Catalysed by prolyl-tRNA synthetase: DOM22_03860.
- L-Serine => L-Seryl-tRNA(Ser). ATP + L-Serine + tRNA(Ser) <=> AMP + Diphosphate + L-Seryl-tRNA(Ser) (R03662, EC 6.1.1.11). Catalysed by seryl-tRNA synthetase: DOM22_00350.
- L-Threonine => L-Threonyl-tRNA(Thr). ATP + L-Threonine + tRNA(Thr) <=> AMP + Diphosphate + L-Threonyl-tRNA(Thr) (R03663, EC 6.1.1.3). Catalysed by threonyl-tRNA synthetase: DOM22_08580.
- L-Tryptophan => L-Tryptophanyl-tRNA(Trp). ATP + L-Tryptophan + tRNA(Trp) <=> AMP + Diphosphate + L-Tryptophanyl-tRNA(Trp) (R03664, EC 6.1.1.2). Catalysed by tryptophanyl-tRNA synthetase: trpS (DOM22_18510).
- L-Valine => L-Valyl-tRNA(Val). ATP + L-Valine + tRNA(Val) <=> AMP + Diphosphate + L-Valyl-tRNA(Val) (R03665, EC 6.1.1.9). Catalysed by valyl-tRNA synthetase: DOM22_02045.
- L-Aspartate => L-Aspartyl-tRNA(Asp). tRNA(Asp) + L-Aspartate + ATP <=> L-Aspartyl-tRNA(Asp) + Diphosphate + AMP (R05577, EC 6.1.1.12). Catalysed by aspartyl-tRNA synthetase: DOM22_17270.
- L-Glutamate => L-Glutamyl-tRNA(Glu). tRNA(Glu) + L-Glutamate + ATP <=> L-Glutamyl-tRNA(Glu) + Diphosphate + AMP (R05578, EC 6.1.1.24). Catalysed by nondiscriminating glutamyl-tRNA synthetase: DOM22_12450.
- L-Serine => L-Seryl-tRNA(Sec). ATP + L-Serine + tRNA(Sec) <=> AMP + Diphosphate + L-Seryl-tRNA(Sec) (R08218, EC 6.1.1.11). Catalysed by seryl-tRNA synthetase: DOM22_00350.

Other genes on the map
- DOM22_15975: tRNA-Ala [K14218]
- DOM22_00465: tRNA-Arg [K14219]
- DOM22_00475: tRNA-Asn [K14220]
- DOM22_07110: tRNA-Asp [K14221]
- DOM22_12355: tRNA-Cys [K14222]
- DOM22_07780: tRNA-Glu [K14224]
- DOM22_03890: tRNA-Gly [K14225]
- DOM22_11000: tRNA-Gly [K14225]
- DOM22_09530: tRNA-His [K14226]
- DOM22_09630: tRNA-Ile [K14227]
- DOM22_15965: tRNA-Ile [K14227]
- DOM22_07775: tRNA-Lys [K14229]
- DOM22_09785: tRNA-Met [K14230]
- DOM22_19515: tRNA-Phe [K14231]
- DOM22_15675: tRNA-Pro [K14232]
- DOM22_03895: tRNA-Thr [K14234]
- DOM22_03880: tRNA-Thr [K14234]

The pathway described above: Aminoacyl-tRNA biosynthesis - Bdellovibrio sp. ZAP7
KEGG pathway bdz00970
Class: Genetic Information Processing > Translation
